Pathway: beta-Alanine metabolism - Xanthomonas oryzae pv. oryzae PXO99A
KEGG pathway xop00410
Organism: Xanthomonas oryzae pv. oryzae PXO99A (Prokaryotes > Bacteria > other Gammaproteobacteria > Xanthomonas)
The steps and any description are KEGG's general ones. This genome's genes are matched to them by orthology.
Class: Metabolism > Metabolism of other amino acids

## Reactions
* Propenoyl-CoA <=> 3-Hydroxypropionyl-CoA. 3-Hydroxypropionyl-CoA <=> Propenoyl-CoA + H2O (R03045, EC 4.2.1.17). Catalysed by 3-hydroxyacyl-CoA dehydrogenase / enoyl-CoA hydratase / 3-hydroxybutyryl-CoA epimerase: PXO_01709.
* 3-Oxopropanoate => Acetyl-CoA. 3-Oxopropanoate + CoA + NAD+ <=> Acetyl-CoA + CO2 + NADH + H+ (R00705, EC 1.2.1.18, 1.2.1.27). Catalysed by malonate-semialdehyde dehydrogenase (acetylating) / methylmalonate-semialdehyde dehydrogenase: mmsA (PXO_01703).
* 3-Oxopropanoate => Acetyl-CoA. 3-Oxopropanoate + CoA + NADP+ <=> Acetyl-CoA + CO2 + NADPH + H+ (R00706, EC 1.2.1.18). Catalysed by malonate-semialdehyde dehydrogenase (acetylating) / methylmalonate-semialdehyde dehydrogenase: mmsA.
* 3-Oxopropanoate <=> beta-Alanine. L-Alanine + 3-Oxopropanoate <=> Pyruvate + beta-Alanine (R00907, EC 2.6.1.18). Catalysed by beta-alanine--pyruvate transaminase: PXO_00471.
* beta-Alanine => Pantothenate. ATP + (R)-Pantoate + beta-Alanine <=> AMP + Diphosphate + Pantothenate (R02473, EC 6.3.2.1). Catalysed by pantoate--beta-alanine ligase: panC (PXO_00689).
* L-Aspartate => beta-Alanine. L-Aspartate <=> beta-Alanine + CO2 (R00489, EC 4.1.1.11). Catalysed by aspartate 1-decarboxylase: panD (PXO_00688).
* 3-Aminopropanal => beta-Alanine. 3-Aminopropanal + NAD+ + H2O <=> beta-Alanine + NADH + H+ (R00904, EC 1.2.1.3). Catalysed by aldehyde dehydrogenase (NAD+): PXO_04627.
* 4-Aminobutyraldehyde => 4-Aminobutanoate. 4-Aminobutyraldehyde + NAD+ + H2O <=> 4-Aminobutanoate + NADH + H+ (R02549, EC 1.2.1.3). Catalysed by aldehyde dehydrogenase (NAD+): PXO_04627.
